Fructose and mannose metabolism in Homo sapiens
Subsystem of blankName (saracardoso/Metabolic_Models), a genome-scale metabolic model of Homo sapiens. It holds 17 reactions and 27 genes.

- ATP + glyceraldehyde → ADP + GAP + H+ in the cytosol. MAR00454 (EC 2.7.1.28), no gene assigned. PMID 12125098. KEGG R01059; MetaNetX MNXR104940. Closed in the default model.
- D-glucitol + NAD+ ⇌ fructose + H+ + NADH in the cytosol. MAR04315 (EC 1.1.1.14), encoded by SORD. KEGG R00875; MetaNetX MNXR104283.
- ATP + fructose → ADP + fructose-6-phosphate + H+ in the cytosol. MAR04319 (EC 2.7.1.1), encoded by HKDC1 or HK1 or HK2 or HK3. PMID 16906315, 7061426, 7150652, 8717435. KEGG R00760; MetaNetX MNXR100614. Closed in the default model.
- ATP + fructose-6-phosphate → ADP + fructose-2,6-bisphosphate + H+ in the cytosol. MAR04297 (EC 2.7.1.105), encoded by PFKFB4 or PFKFB2 or PFKFB1 or PFKFB3. PMID 7506254, 7688733. KEGG R00757; MetaNetX MNXR102508. Closed in the default model.
- fructose-2,6-bisphosphate + H2O → fructose-6-phosphate + Pi in the cytosol. MAR04706 (EC 3.1.3.46, 3.1.3.11), encoded by TIGAR or DLX4 or PFKFB4 or PFKFB2 or PFKFB1 or PFKFB3. PMID 11245921, 12379646, 15170386, 15581487, 16316985, 2837207. KEGG R00763; MetaNetX MNXR106671, MNXR99466. Closed in the default model.
- fructose-6-phosphate ⇌ mannose-6-phosphate in the cytosol. MAR04383 (EC 5.3.1.8), encoded by MPI. PMID 10571009, 12231825, 15033941, 2085314, 7702210, 8381960. KEGG R00772; MetaNetX MNXR101382, MNXR106679.
- mannose-6-phosphate → mannose-1-phosphate in the cytosol. MAR04385 (EC 5.4.2.8), encoded by POLR3H or PMM1 or PMM2. PMID 10593562, 12889654, 15361947. KEGG R01818; MetaNetX MNXR101729.
- GDP + H+ + mannose-1-phosphate → GDP-mannose + Pi in the cytosol. MAR04386 (EC 2.7.7.22, 2.7.7.13), encoded by GMPPA or RNF123 or GMPPB or AMIGO3. PMID 13876695. KEGG R00883; MetaNetX MNXR101376.
- GDP-mannose → GDP-4-dehydro-6-deoxy-D-mannose + H2O in the cytosol. MAR04399 (EC 4.2.1.47), encoded by GMDS. PMID 9893952. KEGG R00888; MetaNetX MNXR100377.
- GDP-4-dehydro-6-deoxy-D-mannose + H+ + NADH → GDP-L-fucose + NAD+ in the cytosol. MAR04400 (EC 1.1.1.271), encoded by GFUS. PMID 10410995, 2428310, 9603974. KEGG R05692; MetaNetX MNXR100108, MNXR105384.
- GDP-L-fucose + PPi ⇌ GTP + H+ + L-fucose-1-phosphate in the cytosol. MAR04401 (EC 2.7.7.30), encoded by TNNI3K or FPGT or FPGT-TNNI3K. PMID 5646162, 6251080. KEGG R01951; MetaNetX MNXR99061.
- 6-deoxy-L-galactose + ATP ⇌ ADP + H+ + L-fucose-1-phosphate in the cytosol. MAR04402 (EC 2.7.1.52), encoded by FCSK. PMID 12056818, 12413479. KEGG R03161; MetaNetX MNXR107992, MNXR99595.
- GDP-4-dehydro-6-deoxy-D-mannose + H+ + NADPH → GDP-L-fucose + NADP+ in the cytosol. MAR08768 (EC 1.1.1.271), encoded by GFUS. KEGG R05692; MetaNetX MNXR100108.
- GTP + H+ + mannose-1-phosphate → GDP-mannose + PPi in the cytosol. MAR04387 (EC 2.7.7.13), encoded by GMPPA or GMPPB or AMIGO3. PMID 10025667, 8549746, 9451026. KEGG R00885; MetaNetX MNXR101375.
- D-glucitol + NADP+ ⇌ glucose + H+ + NADPH in the cytosol. MAR04316 (EC 1.1.1.21), encoded by AKR1B1 or AKR1B10. KEGG R01787; MetaNetX MNXR104287.
- ATP + mannose → ADP + H+ + mannose-6-phosphate in the cytosol. MAR04490 (EC 2.7.1.1), encoded by HKDC1 or HK1 or HK2 or HK3. PMID 16906315, 7061426, 7150652, 8717435. KEGG R01326; MetaNetX MNXR95795. Closed in the default model.
- D-glucitol + NAD+ → glucose + H+ + NADH in the cytosol. Aldehyde Reductase (EC 1.1.1.21), no gene assigned. PMID 9537432. MetaNetX MNXR103511. Closed in the default model.

Genes: PFKFB4, PFKFB2, PFKFB1, PFKFB3, SORD, AKR1B1, AKR1B10, HKDC1, HK1, HK2, HK3, MPI, POLR3H, PMM1, PMM2, GMPPA, RNF123, GMPPB, AMIGO3, GMDS, GFUS, TNNI3K, FPGT, FPGT-TNNI3K, FCSK, TIGAR, DLX4